Cardiolipin Biosynthesis CL(16:0/16:0/18:2(9Z,12Z)/16:1(9Z)) (SMP0027005, PW027882)

Organism: Homo sapiens
Category: Metabolite Pathway / Metabolic

Description
Cardiolipin (CL) is an important component of the inner mitochondrial membrane where it constitutes about 20% of the total lipid composition. It is essential for the optimal function of numerous enzymes that are involved in mitochondrial energy metabolism. (Wikipedia) Cardiolipin biosynthesis occurs mainly in the mitochondria, but there also exists an alternative synthesis route for CDP-diacylglycerol that takes place in the endoplasmic reticulum. This second route may supplement this pathway. All membrane-localized enzymes are coloured dark green in the image. First, dihydroxyacetone phosphate (or glycerone phosphate) from glycolysis is used by the cytosolic enzyme glycerol-3-phosphate dehydrogenase [NAD(+)] to synthesize sn-glycerol 3-phosphate. Second, the mitochondrial outer membrane enzyme glycerol-3-phosphate acyltransferase esterifies an acyl-group to the sn-1 position of sn-glycerol 3-phosphate to form 1-acyl-sn-glycerol 3-phosphate (lysophosphatidic acid or LPA). Third, the enzyme 1-acyl-sn-glycerol-3-phosphate acyltransferase converts LPA into phosphatidic acid (PA or 1,2-diacyl-sn-glycerol 3-phosphate) by esterifying an acyl-group to the sn-2 position of the glycerol backbone. PA is then transferred to the inner mitochondrial membrane to continue cardiolipin synthesis. Fourth, magnesium-dependent phosphatidate cytidylyltransferase catalyzes the conversion of PA into CDP-diacylglycerol. Fifth, CDP-diacylglycerol--glycerol-3-phosphate 3-phosphatidyltransferase synthesizes phosphatidylglycerophosphate (PGP). Sixth, phosphatidylglycerophosphatase and protein-tyrosine phosphatase dephosphorylates PGP to form phosphatidylglycerol (PG). Last, cardiolipin synthase catalyzes the synthesis of cardiolipin by transferring a phosphatidyl group from a second CDP-diacylglycerol to PG. It requires a divalent metal cation cofactor.

Reactions and transport
1. NADH + Dihydroxyacetone phosphate + Hydrogen Ion => NAD + Glycerol 3-phosphate; catalyst: Glycerol-3-phosphate dehydrogenase [NAD(+)], cytoplasmic (GPD1)
2. Palmityl-CoA + Glycerol 3-phosphate => Coenzyme A + LPA(16:0/0:0); catalyst: Glycerol-3-phosphate acyltransferase 1, mitochondrial (GPAM)
3. Palmityl-CoA + LPA(16:0/0:0) => Coenzyme A + PA(16:0/16:0); catalyst: 1-acyl-sn-glycerol-3-phosphate acyltransferase epsilon (AGPAT5)
4. Cytidine triphosphate + PA(16:0/16:0) => Pyrophosphate + CDP-DG(16:0/16:0); catalyst: Phosphatidate cytidylyltransferase 2 (CDS2); EC 2.7.7.41
5. Glycerol 3-phosphate + CDP-DG(16:0/16:0) => Cytidine monophosphate + PGP(16:0/16:0); catalyst: CDP-diacylglycerol--glycerol-3-phosphate 3-phosphatidyltransferase, mitochondrial (PGS1); EC 2.7.8.5
6. Water + PGP(16:0/16:0) => PG(16:0/16:0) + Phosphate; catalyst: Phosphatidylglycerophosphatase and protein-tyrosine phosphatase 1 (PTPMT1)
7. PG(16:0/16:0) + CDP-DG(18:2(9Z,12Z)/16:1(9Z)) => Cytidine monophosphate + CL(16:0/16:0/18:2(9Z,12Z)/16:1(9Z)); catalyst: Cardiolipin synthase (CRLS1)

Linked pathways
Glycolysis via Dihydroxyacetone phosphate

Proteins
Phosphatidate cytidylyltransferase 2 (CDS2, O95674); Cardiolipin synthase (CRLS1, Q9UJA2); CDP-diacylglycerol--glycerol-3-phosphate 3-phosphatidyltransferase, mitochondrial (PGS1, Q32NB8); Glycerol-3-phosphate acyltransferase 1, mitochondrial (GPAM, Q9HCL2); Glycerol-3-phosphate dehydrogenase [NAD(+)], cytoplasmic (GPD1, P21695); Phosphatidylglycerophosphatase and protein-tyrosine phosphatase 1 (PTPMT1, Q8WUK0); 1-acyl-sn-glycerol-3-phosphate acyltransferase epsilon (AGPAT5, Q9NUQ2)

Metabolites
CDP-DG(16:0/16:0); CDP-DG(18:2(9Z,12Z)/16:1(9Z)); CL(16:0/16:0/18:2(9Z,12Z)/16:1(9Z)); Coenzyme A; Cytidine monophosphate; Cytidine triphosphate; Dihydroxyacetone phosphate; Glycerol 3-phosphate; Hydrogen Ion; LPA(16:0/0:0); NAD; NADH; PA(16:0/16:0); PG(16:0/16:0); PGP(16:0/16:0); Palmityl-CoA; Phosphate; Pyrophosphate; Water

References
PMID 16678169, PMID 21173190, PMID 22409430, PMID 18238778, PMID 16460752, PMID 24549054, PMID 7772607, PMID 14702039, PMID 17974005